One subsystem of BiGGr 562_48222, a genome-scale metabolic model of Escherichia coli (genome 562.48222): 301 reactions and 254 genes (part 1 of 2).
The model file names no subsystems; reactions are grouped by the subsystem or pathway that their identifiers have in BiGG, VMH, KEGG or MetaCyc, so a group may be only a fragment of its pathway.

1. sucrose transport via PEP:Pyr  (periplasm)
   phosphonatoenolpyruvate [cytosol] + sucrose [periplasm] -> pyruvate [cytosol] + sucrose 6(F)-phosphate(2-) [cytosol]
   Genes: KNGDIPHN_01368 and KNGDIPHN_01370 and KNGDIPHN_01369 and KNGDIPHN_01358

2. pyruvate reversible transport via proton symport (periplasm)
   hydron [periplasm] + pyruvate [periplasm] <-> hydron [cytosol] + pyruvate [cytosol]

3. 2-oxoglutarate reversible transport via symport (periplasm)
   2-oxoglutarate(2-) [periplasm] + hydron [periplasm] <-> 2-oxoglutarate(2-) [cytosol] + hydron [cytosol]
   Genes: KNGDIPHN_01222

4. L-tryptophan reversible transport via proton symport (periplasm)
   hydron [periplasm] + L-tryptophan zwitterion [periplasm] <-> hydron [cytosol] + L-tryptophan zwitterion [cytosol]
   Genes: KNGDIPHN_00556 or KNGDIPHN_04803 or KNGDIPHN_03879

5. L-tyrosine reversible transport via proton symport (periplasm)
   hydron [periplasm] + L-tyrosine [periplasm] <-> hydron [cytosol] + L-tyrosine [cytosol]
   Genes: KNGDIPHN_01968 or KNGDIPHN_03879

6. Xanthosine transport via proton symport (periplasm)
   hydron [periplasm] + xanthosine [periplasm] <-> hydron [cytosol] + xanthosine [cytosol]
   Genes: KNGDIPHN_01380

7. acetoacetate transport via proton symport  (periplasm)
   acetoacetate [periplasm] + hydron [periplasm] <-> acetoacetate [cytosol] + hydron [cytosol]
   Genes: KNGDIPHN_01550

8. L-arabinose transport via proton symport (periplasm)
   aldehydo-L-arabinose [periplasm] + hydron [periplasm] <-> aldehydo-L-arabinose [cytosol] + hydron [cytosol]
   Genes: KNGDIPHN_00971

9. L-arabinose transport via proton antiport (periplasm)
   aldehydo-L-arabinose [cytosol] + hydron [periplasm] -> aldehydo-L-arabinose [periplasm] + hydron [cytosol]
   Genes: KNGDIPHN_02303

10. L-arabinose transport via ABC system (periplasm), EC 3.6.3.17
   aldehydo-L-arabinose [periplasm] + ATP(4-) [cytosol] + water [cytosol] -> ADP(3-) [cytosol] + aldehydo-L-arabinose [cytosol] + hydron [cytosol] + hydrogenphosphate [cytosol]
   Genes: KNGDIPHN_01976 and KNGDIPHN_01974 and KNGDIPHN_01975

11. adenine transport via proton symport (reversible) (periplasm)
   adenine [periplasm] + hydron [periplasm] <-> adenine [cytosol] + hydron [cytosol]
   Genes: KNGDIPHN_00059 or KNGDIPHN_04798 or KNGDIPHN_00035

12. allantoin transport in via proton symport (periplasm)
   1-(5-hydroxy-2-oxo-2,3-dihydroimidazol-4-yl)urea [periplasm] + hydron [periplasm] <-> 1-(5-hydroxy-2-oxo-2,3-dihydroimidazol-4-yl)urea [cytosol] + hydron [cytosol]
   Genes: KNGDIPHN_03475

13. L-asparagine reversible transport via proton symport (periplasm)
   L-asparagine [periplasm] + hydron [periplasm] <-> L-asparagine [cytosol] + hydron [cytosol]
   Genes: KNGDIPHN_02353

14. L-fucose transport via proton symport (periplasm)
   alpha-L-fucose [periplasm] + hydron [periplasm] <-> alpha-L-fucose [cytosol] + hydron [cytosol]
   Genes: KNGDIPHN_01046

15. D-galactarte transport via proton symport, reversible (periplasm)
   galactarate(2-) [periplasm] + hydron [periplasm] <-> galactarate(2-) [cytosol] + hydron [cytosol]
   Genes: KNGDIPHN_01058 or KNGDIPHN_00588

16. acetate reversible transport via proton symport (periplasm)
   acetate [periplasm] + hydron [periplasm] <-> acetate [cytosol] + hydron [cytosol]
   Genes: KNGDIPHN_03983

17. 2-dehydro-3-deoxy-D-gluconate transport via proton symport, reversible (periplasm)
   2-dehydro-3-deoxy-D-gluconate [periplasm] + hydron [periplasm] <-> 2-dehydro-3-deoxy-D-gluconate [cytosol] + hydron [cytosol]
   Genes: KNGDIPHN_04586

18. Butyrate transport via proton symport, reversible (periplasm)
   butyrate [periplasm] + hydron [periplasm] <-> butyrate [cytosol] + hydron [cytosol]
   Genes: KNGDIPHN_01550

19. L-carnitine outward transport (H+ antiport)
   (R)-carnitine [periplasm] + hydron [periplasm] <-> (R)-carnitine [cytosol] + hydron [cytosol]
   Genes: KNGDIPHN_04353

20. D-carnitine outward transport (H+ antiport)
   (S)-carnitine [periplasm] + hydron [periplasm] <-> (S)-carnitine [cytosol] + hydron [cytosol]
   Genes: KNGDIPHN_04353

21. L-carnitine/D-carnitine antiporter (periplasm)
   (S)-carnitine [cytosol] + (R)-carnitine [periplasm] -> (S)-carnitine [periplasm] + (R)-carnitine [cytosol]
   Genes: KNGDIPHN_03952

22. D-carnitine transport via ABC system (periplasm)
   ATP(4-) [cytosol] + (S)-carnitine [periplasm] + water [cytosol] -> ADP(3-) [cytosol] + (S)-carnitine [cytosol] + hydron [cytosol] + hydrogenphosphate [cytosol]
   Genes: KNGDIPHN_01170 and KNGDIPHN_01172 and KNGDIPHN_01171

23. cronobetaine outward transport (H+ antiport)
   (E)-4-(trimethylammonio)but-2-enoate [periplasm] + hydron [periplasm] <-> (E)-4-(trimethylammonio)but-2-enoate [cytosol] + hydron [cytosol]
   Genes: KNGDIPHN_04353

24. phenylacetaldehyde reversible transport via proton symport (periplasm)
   hydron [periplasm] + phenylacetaldehyde [periplasm] <-> hydron [cytosol] + phenylacetaldehyde [cytosol]

25. L-lactate reversible transport via proton symport (periplasm)
   hydron [periplasm] + (S)-lactate [periplasm] <-> hydron [cytosol] + (S)-lactate [cytosol]
   Genes: KNGDIPHN_00108 or KNGDIPHN_00753

26. Indole transport via proton symport, irreversible (periplasm)
   hydron [cytosol] + 3H-indole [cytosol] -> hydron [periplasm] + 3H-indole [periplasm]
   Genes: KNGDIPHN_00453 and KNGDIPHN_00454 and KNGDIPHN_00676

27. succinate transport via proton symport (2 H) (periplasm)
   2 hydron [periplasm] + succinate(2-) [periplasm] -> 2 hydron [cytosol] + succinate(2-) [cytosol]
   Genes: KNGDIPHN_00187 or KNGDIPHN_03983

28. L-proline reversible transport via proton symport (periplasm)
   hydron [periplasm] + L-proline [periplasm] <-> hydron [cytosol] + L-proline [cytosol]
   Genes: KNGDIPHN_04353 or KNGDIPHN_03584

29. D-fructuronate transport via proton symport, reversible (periplasm)
   D-fructofuranuronate [periplasm] + hydron [periplasm] <-> D-fructofuranuronate [cytosol] + hydron [cytosol]
   Genes: KNGDIPHN_04073

30. D-glycerate transport via proton symport, reversible (periplasm)
   D-glycerate [periplasm] + hydron [periplasm] <-> D-glycerate [cytosol] + hydron [cytosol]
   Genes: KNGDIPHN_00588 or KNGDIPHN_01058

31. L-glutamate transport via proton symport, reversible (periplasm)
   L-glutamate(1-) [periplasm] + hydron [periplasm] <-> L-glutamate(1-) [cytosol] + hydron [cytosol]
   Genes: KNGDIPHN_04393

32. 4-aminobutyrate/glutamate antiport (periplasm)
   gamma-aminobutyric acid [cytosol] + L-glutamate(1-) [periplasm] <-> gamma-aminobutyric acid [periplasm] + L-glutamate(1-) [cytosol]
   Genes: KNGDIPHN_02328

33. 4-aminobutyrate transport in via proton symport (periplasm)
   gamma-aminobutyric acid [periplasm] + hydron [periplasm] -> gamma-aminobutyric acid [cytosol] + hydron [cytosol]
   Genes: KNGDIPHN_01186

34. 3-hydroxycinnamic acid transport via proton symport, reversible (periplasm)
   trans-3-coumarate [periplasm] + hydron [periplasm] <-> trans-3-coumarate [cytosol] + hydron [cytosol]
   Genes: KNGDIPHN_03622

35. L-histidine reversible transport via proton symport (periplasm)
   hydron [periplasm] + L-histidine zwitterion [periplasm] <-> hydron [cytosol] + L-histidine zwitterion [cytosol]
   Genes: KNGDIPHN_03879

36. D-galacturonate transport via proton symport, reversible (periplasm)
   aldehydo-D-galacturonate [periplasm] + hydron [periplasm] <-> aldehydo-D-galacturonate [cytosol] + hydron [cytosol]
   Genes: KNGDIPHN_00617

37. D-gluconate transport via proton symport, reversible (periplasm)
   D-gluconate [periplasm] + hydron [periplasm] <-> D-gluconate [cytosol] + hydron [cytosol]
   Genes: KNGDIPHN_04073 or KNGDIPHN_00286 or KNGDIPHN_00308

38. D-glucarate transport via proton symport, reversible (periplasm)
   D-glucarate(2-) [periplasm] + hydron [periplasm] <-> D-glucarate(2-) [cytosol] + hydron [cytosol]
   Genes: KNGDIPHN_00588 or KNGDIPHN_01058

39. 3-phenylpropionate transport via proton symport, reversible (periplasm)
   hydron [periplasm] + 3-phenylpropionate [periplasm] <-> hydron [cytosol] + 3-phenylpropionate [cytosol]
   Genes: KNGDIPHN_01267

40. D-glucuronate transport via proton symport, reversible (periplasm)
   D-glucopyranuronate [periplasm] + hydron [periplasm] <-> D-glucopyranuronate [cytosol] + hydron [cytosol]
   Genes: KNGDIPHN_04586 or KNGDIPHN_00617

41. glycolate transport via proton symport, reversible (periplasm)
   glycolate [periplasm] + hydron [periplasm] <-> glycolate [cytosol] + hydron [cytosol]
   Genes: KNGDIPHN_00108 or KNGDIPHN_00753

42. 3-(3-hydroxyphenyl)propionate transport via proton symport, reversible (periplasm)
   3-(3-hydroxyphenyl)propanoate [periplasm] + hydron [periplasm] <-> 3-(3-hydroxyphenyl)propanoate [cytosol] + hydron [cytosol]
   Genes: KNGDIPHN_03622

43. hexanoate transport via proton symport, reversible (periplasm)
   hydron [periplasm] + hexanoate [periplasm] <-> hydron [cytosol] + hexanoate [cytosol]
   Genes: KNGDIPHN_01550

44. D-lactate transport via proton symport (periplasm)
   hydron [periplasm] + (R)-lactate [periplasm] <-> hydron [cytosol] + (R)-lactate [cytosol]
   Genes: KNGDIPHN_00108 or KNGDIPHN_00753

45. L-phenylalanine reversible transport via proton symport (periplasm)
   hydron [periplasm] + L-phenylalanine zwitterion [periplasm] <-> hydron [cytosol] + L-phenylalanine zwitterion [cytosol]
   Genes: KNGDIPHN_03442 or KNGDIPHN_03879

46. 5-Methylthio-D-ribose transport via proton symport (periplasm)
   S-methyl-5-thio-D-ribofuranose [cytosol] + hydron [cytosol] -> S-methyl-5-thio-D-ribofuranose [periplasm] + hydron [periplasm]

47. thymidine transport in via proton symport (periplasm)
   hydron [periplasm] + thymidine [periplasm] -> hydron [cytosol] + thymidine [cytosol]
   Genes: KNGDIPHN_00861 or KNGDIPHN_01391

48. 3-hydroxypropionate transport via proton symport (periplasm)
   3-hydroxypropionate [cytosol] + hydron [cytosol] -> 3-hydroxypropionate [periplasm] + hydron [periplasm]

49. uridine transport in via proton symport (periplasm)
   hydron [periplasm] + uridine [periplasm] -> hydron [cytosol] + uridine [cytosol]
   Genes: KNGDIPHN_01380

50. L-idonate transport via proton symport, reversible (periplasm), EC 3.6.3
   hydron [periplasm] + L-idonate [periplasm] <-> hydron [cytosol] + L-idonate [cytosol]
   Genes: GAP

51. 5-Dehydro-D-gluconate transport via proton symport, reversible (periplasm)
   5-dehydro-D-gluconate [periplasm] + hydron [periplasm] <-> 5-dehydro-D-gluconate [cytosol] + hydron [cytosol]
   Genes: GAP

52. p-aminobenzoyl glutamate:H+ symporter
   N-(4-aminobenzoyl)-L-glutamate [periplasm] + hydron [periplasm] <-> N-(4-aminobenzoyl)-L-glutamate [cytosol] + hydron [cytosol]
   Genes: GAP

53. N-acetylneuraminate proton symport (periplasm)
   N-acetyl-beta-neuraminate [periplasm] + hydron [periplasm] -> N-acetyl-beta-neuraminate [cytosol] + hydron [cytosol]
   Genes: KNGDIPHN_00500

54. adenosine transport in via proton symport (periplasm)
   adenosine [periplasm] + hydron [periplasm] -> adenosine [cytosol] + hydron [cytosol]
   Genes: KNGDIPHN_00861 or KNGDIPHN_01391

55. L-aspartate transport in via proton symport (periplasm)
   L-aspartate(1-) [periplasm] + hydron [periplasm] -> L-aspartate(1-) [cytosol] + hydron [cytosol]
   Genes: KNGDIPHN_04393

56. succinate:aspartate antiporter (periplasm)
   L-aspartate(1-) [periplasm] + succinate(2-) [cytosol] <-> L-aspartate(1-) [cytosol] + succinate(2-) [periplasm]
   Genes: KNGDIPHN_04316 or KNGDIPHN_04341 or KNGDIPHN_03385

57. L-aspartate uptake via facillitated diffusion
   L-aspartate(1-) [periplasm] <-> L-aspartate(1-) [cytosol]
   Genes: KNGDIPHN_02611

58. succinate:fumarate antiporter (periplasm)
   fumarate(2-) [periplasm] + succinate(2-) [cytosol] <-> fumarate(2-) [cytosol] + succinate(2-) [periplasm]
   Genes: KNGDIPHN_04341 or KNGDIPHN_03385 or KNGDIPHN_04316

59. fumarate transport via diffusion in (periplasm)
   fumarate(2-) [periplasm] <-> fumarate(2-) [cytosol]
   Genes: KNGDIPHN_02611

60. Tartrate/succinate antiporter (periplasm)
   succinate(2-) [cytosol] + L-tartrate(2-) [periplasm] <-> succinate(2-) [periplasm] + L-tartrate(2-) [cytosol]
   Genes: KNGDIPHN_00647

61. Succintate transport via proton symport (3 H) (periplasm)
   3 hydron [periplasm] + succinate(2-) [periplasm] -> 3 hydron [cytosol] + succinate(2-) [cytosol]
   Genes: KNGDIPHN_04341 or KNGDIPHN_04316

62. Citrate transport via succinate antiport (periplasm)
   citrate(3-) [periplasm] + succinate(2-) [cytosol] -> citrate(3-) [cytosol] + succinate(2-) [periplasm]
   Genes: KNGDIPHN_03394

63. citrate transport out via proton antiport (periplasm)
   citrate(3-) [cytosol] + hydron [periplasm] -> citrate(3-) [periplasm] + hydron [cytosol]

64. succinate:malate antiporter (periplasm)
   (S)-malate(2-) [periplasm] + succinate(2-) [cytosol] <-> (S)-malate(2-) [cytosol] + succinate(2-) [periplasm]
   Genes: KNGDIPHN_04316 or KNGDIPHN_04341 or KNGDIPHN_03385

65. L-malate transport out via proton antiport (periplasm)
   hydron [periplasm] + (S)-malate(2-) [cytosol] -> hydron [cytosol] + (S)-malate(2-) [periplasm]

66. Malate transport via proton symport (2 H) (periplasm)
   2 hydron [periplasm] + (S)-malate(2-) [periplasm] -> 2 hydron [cytosol] + (S)-malate(2-) [cytosol]
   Genes: KNGDIPHN_00187

67. Malate transport via proton symport (3 H) (periplasm)
   3 hydron [periplasm] + (S)-malate(2-) [periplasm] -> 3 hydron [cytosol] + (S)-malate(2-) [cytosol]
   Genes: KNGDIPHN_04341 or KNGDIPHN_04316

68. succinate:D-tartrate antiporter (periplasm)
   succinate(2-) [cytosol] + D-tartrate(2-) [periplasm] <-> succinate(2-) [periplasm] + D-tartrate(2-) [cytosol]
   Genes: KNGDIPHN_04341

69. succinate transport via diffusion in (periplasm)
   succinate(2-) [periplasm] <-> succinate(2-) [cytosol]
   Genes: KNGDIPHN_02611

70. Aspartate transport via proton symport (2 H) (periplasm)
   L-aspartate(1-) [periplasm] + 2 hydron [periplasm] -> L-aspartate(1-) [cytosol] + 2 hydron [cytosol]
   Genes: KNGDIPHN_00187

71. L-asparate transport via proton symport (3 H) (periplasm)
   L-aspartate(1-) [periplasm] + 3 hydron [periplasm] -> L-aspartate(1-) [cytosol] + 3 hydron [cytosol]
   Genes: KNGDIPHN_04316 or KNGDIPHN_04341

72. deoxyguanosine transport in via proton symport (periplasm)
   2'-deoxyguanosine [periplasm] + hydron [periplasm] -> 2'-deoxyguanosine [cytosol] + hydron [cytosol]
   Genes: KNGDIPHN_00861

73. deoxyinosine transport in via proton symport (periplasm)
   2'-deoxyinosine [periplasm] + hydron [periplasm] -> 2'-deoxyinosine [cytosol] + hydron [cytosol]
   Genes: KNGDIPHN_00861

74. deoxyuridine transport in via proton symport (periplasm)
   2'-deoxyuridine [periplasm] + hydron [periplasm] -> 2'-deoxyuridine [cytosol] + hydron [cytosol]
   Genes: KNGDIPHN_01391 or KNGDIPHN_00861

75. D-galactose transport in via proton symport (periplasm)
   alpha-D-galactose [periplasm] + hydron [periplasm] -> alpha-D-galactose [cytosol] + hydron [cytosol]
   Genes: KNGDIPHN_00885

76. Fumarate transport via proton symport (2 H) (periplasm)
   fumarate(2-) [periplasm] + 2 hydron [periplasm] -> fumarate(2-) [cytosol] + 2 hydron [cytosol]
   Genes: KNGDIPHN_00187

77. Fumarate transport via proton symport (3 H) (periplasm)
   fumarate(2-) [periplasm] + 3 hydron [periplasm] -> fumarate(2-) [cytosol] + 3 hydron [cytosol]
   Genes: KNGDIPHN_04316 or KNGDIPHN_04341 or KNGDIPHN_03385

78. cytosine transport in via proton symport (periplasm)
   cytosine [periplasm] + hydron [periplasm] -> cytosine [cytosol] + hydron [cytosol]
   Genes: KNGDIPHN_03635

79. cytidine transport in via proton symport (periplasm)
   cytidine [periplasm] + hydron [periplasm] -> cytidine [cytosol] + hydron [cytosol]
   Genes: KNGDIPHN_01391 or KNGDIPHN_00861

80. deoxyadenosine transport in via proton symport (periplasm)
   2'-deoxyadenosine [periplasm] + hydron [periplasm] -> 2'-deoxyadenosine [cytosol] + hydron [cytosol]
   Genes: KNGDIPHN_01391 or KNGDIPHN_00861

81. deoxycytidine transport in via proton symport (periplasm)
   2'-deoxycytidine [periplasm] + hydron [periplasm] -> 2'-deoxycytidine [cytosol] + hydron [cytosol]
   Genes: KNGDIPHN_01391 or KNGDIPHN_00861

82. Lysine/Cadaverine antiporter (periplasm)
   cadaverine(2+) [cytosol] + hydron [periplasm] + L-lysinium(1+) [periplasm] -> cadaverine(2+) [periplasm] + hydron [cytosol] + L-lysinium(1+) [cytosol]
   Genes: KNGDIPHN_04322

83. L-lysine transport out via proton antiport (cytoplasm to periplasm)
   hydron [periplasm] + L-lysinium(1+) [cytosol] -> hydron [cytosol] + L-lysinium(1+) [periplasm]
   Genes: KNGDIPHN_00910 or KNGDIPHN_03133

84. L-lysine transport via ABC system (periplasm), EC 3.6.3.21
   ATP(4-) [cytosol] + water [cytosol] + L-lysinium(1+) [periplasm] -> ADP(3-) [cytosol] + hydron [cytosol] + L-lysinium(1+) [cytosol] + hydrogenphosphate [cytosol]
   Genes: KNGDIPHN_01469 and KNGDIPHN_01471 and KNGDIPHN_01467 and KNGDIPHN_01470

85. L-lysine transport in via proton symport (periplasm)
   hydron [periplasm] + L-lysinium(1+) [periplasm] -> hydron [cytosol] + L-lysinium(1+) [cytosol]
   Genes: KNGDIPHN_01618

86. enterochelin transport (secretion)
   enterobactin [cytosol] + hydron [periplasm] -> enterobactin [periplasm] + hydron [cytosol]
   Genes: KNGDIPHN_03415

87. putrescine transport in via proton symport
   hydron [periplasm] + 1,4-butanediammonium [periplasm] -> hydron [cytosol] + 1,4-butanediammonium [cytosol]
   Genes: KNGDIPHN_03314 or KNGDIPHN_01753

88. putrescine/ornithine antiporter (periplasm)
   L-ornithinium(1+) [cytosol] + 1,4-butanediammonium [periplasm] <-> L-ornithinium(1+) [periplasm] + 1,4-butanediammonium [cytosol]
   Genes: KNGDIPHN_03314

89. ornithine transport via ABC system (periplasm), EC 3.6.3.21
   ATP(4-) [cytosol] + water [cytosol] + L-ornithinium(1+) [periplasm] -> ADP(3-) [cytosol] + hydron [cytosol] + L-ornithinium(1+) [cytosol] + hydrogenphosphate [cytosol]
   Genes: KNGDIPHN_01470 and KNGDIPHN_01469 and KNGDIPHN_01471 and KNGDIPHN_01467

90. arginine/ornithine antiporter (periplasm)
   L-argininium(1+) [periplasm] + L-ornithinium(1+) [cytosol] <-> L-argininium(1+) [cytosol] + L-ornithinium(1+) [periplasm]
   Genes: KNGDIPHN_02262

91. Arginine/agmatine antiport (periplasm)
   agmatinium(2+) [cytosol] + L-argininium(1+) [periplasm] <-> agmatinium(2+) [periplasm] + L-argininium(1+) [cytosol]
   Genes: KNGDIPHN_04348

92. L-arginine transport out via proton antiport (cytoplasm to periplasm)
   L-argininium(1+) [cytosol] + hydron [periplasm] -> L-argininium(1+) [periplasm] + hydron [cytosol]
   Genes: KNGDIPHN_00910

93. L-arginine transport via ABC system (periplasm), EC 3.6.3.21
   L-argininium(1+) [periplasm] + ATP(4-) [cytosol] + water [cytosol] -> ADP(3-) [cytosol] + L-argininium(1+) [cytosol] + hydron [cytosol] + hydrogenphosphate [cytosol]
   Genes: (KNGDIPHN_01469 and KNGDIPHN_01471 and KNGDIPHN_01467 and KNGDIPHN_01470) or (KNGDIPHN_03143 and KNGDIPHN_03147 and KNGDIPHN_03144 and KNGDIPHN_03145 and KNGDIPHN_03146)

94. Lipoate transport via proton symport (periplasm)
   hydron [periplasm] + (R)-lipoic acid [periplasm] -> hydron [cytosol] + (R)-lipoic acid [cytosol]

95. shikimate transport in via proton symport (periplasm)
   hydron [periplasm] + shikimate [periplasm] -> hydron [cytosol] + shikimate [cytosol]
   Genes: KNGDIPHN_01825

96. melibiose transport in via symport (periplasm)
   hydron [periplasm] + melibiose [periplasm] -> hydron [cytosol] + melibiose [cytosol]
   Genes: KNGDIPHN_03632

97. melibiose transport in via antiport (periplasm)
   hydron [periplasm] + melibiose [cytosol] -> hydron [cytosol] + melibiose [periplasm]
   Genes: KNGDIPHN_02303

98. L-rhamnose transport via proton symport (periplasm)
   hydron [periplasm] + L-rhamnopyranose [periplasm] -> hydron [cytosol] + L-rhamnopyranose [cytosol]
   Genes: KNGDIPHN_04588

99. inosine transport in via proton symport (periplasm)
   hydron [periplasm] + inosine [periplasm] -> hydron [cytosol] + inosine [cytosol]
   Genes: KNGDIPHN_00861 or KNGDIPHN_01380 or KNGDIPHN_01391

100. inosine transport out via proton antiport (perisplasm)
   hydron [periplasm] + inosine [cytosol] -> hydron [cytosol] + inosine [periplasm]
   Genes: KNGDIPHN_00039

101. L-Lyxose transport via proton symport (periplasm)
   hydron [periplasm] + L-lyxopyranose [periplasm] -> hydron [cytosol] + L-lyxopyranose [cytosol]
   Genes: KNGDIPHN_04588

102. S-methylmethionine permease (periplasm)
   hydron [periplasm] + S-methyl-L-methionine [periplasm] -> hydron [cytosol] + S-methyl-L-methionine [cytosol]
   Genes: KNGDIPHN_04948

103. Lactose transport via proton aniport (periplasm)
   hydron [periplasm] + lactose [cytosol] -> hydron [cytosol] + lactose [periplasm]
   Genes: KNGDIPHN_02303 or KNGDIPHN_01605

104. Lactose transport via proton symport (periplasm)
   hydron [periplasm] + lactose [periplasm] -> hydron [cytosol] + lactose [cytosol]
   Genes: KNGDIPHN_03632

105. D-glucose transport in via proton symport (periplasm)
   D-glucopyranose [periplasm] + hydron [periplasm] -> D-glucopyranose [cytosol] + hydron [cytosol]
   Genes: KNGDIPHN_00885

106. xanthine transport in via proton symport (periplasm)
   hydron [periplasm] + 7H-xanthine [periplasm] -> hydron [cytosol] + 7H-xanthine [cytosol]
   Genes: KNGDIPHN_00948 or KNGDIPHN_00059 or KNGDIPHN_00943

107. xanthine reversible transport (periplasm)
   7H-xanthine [periplasm] <-> 7H-xanthine [cytosol]

108. guanine transport in via proton symport (periplasm)
   guanine [periplasm] + hydron [periplasm] -> guanine [cytosol] + hydron [cytosol]
   Genes: KNGDIPHN_00059

109. Guanine transport via diffusion (periplasm)
   guanine [periplasm] <-> guanine [cytosol]
   Genes: KNGDIPHN_00946 or KNGDIPHN_04408

110. formate transport via proton symport (uptake only, periplasm)
   formate [periplasm] + hydron [periplasm] -> formate [cytosol] + hydron [cytosol]
   Genes: KNGDIPHN_03018

111. formate transport via diffusion (cytoplasm to periplasm)
   formate [cytosol] -> formate [periplasm]
   Genes: KNGDIPHN_03018

112. manganese (Mn+2) transport in via proton symport (periplasm)
   hydron [periplasm] + manganese(2+) [periplasm] -> hydron [cytosol] + manganese(2+) [cytosol]
   Genes: KNGDIPHN_01392

113. L-homoserineserine efflux via proton symport
   hydron [periplasm] + L-homoserine [cytosol] -> hydron [cytosol] + L-homoserine [periplasm]
   Genes: KNGDIPHN_03193 or KNGDIPHN_04690

114. uracil transport in via proton symport (periplasm)
   hydron [periplasm] + uracil [periplasm] -> hydron [cytosol] + uracil [cytosol]
   Genes: KNGDIPHN_01310 or KNGDIPHN_02878

115. uracil export via facillitated diffusion (periplasm)
   uracil [cytosol] -> uracil [periplasm]

116. guanosine transport in via proton symport (periplasm)
   guanosine [periplasm] + hydron [periplasm] -> guanosine [cytosol] + hydron [cytosol]
   Genes: KNGDIPHN_00861

117. guanosine transport out via proton antiport (periplasm)
   guanosine [cytosol] + hydron [periplasm] -> guanosine [periplasm] + hydron [cytosol]
   Genes: KNGDIPHN_00039

118. Glycine betaine transport via proton symport (periplasm)
   glycine betaine [periplasm] + hydron [periplasm] -> glycine betaine [cytosol] + hydron [cytosol]
   Genes: KNGDIPHN_04353

119. Glycine betaine transport via proton antiport (periplasm)
   glycine betaine [cytosol] + hydron [periplasm] -> glycine betaine [periplasm] + hydron [cytosol]
   Genes: KNGDIPHN_01881

120. Glycine betaine transport via ABC system (periplasm)
   ATP(4-) [cytosol] + glycine betaine [periplasm] + water [cytosol] -> ADP(3-) [cytosol] + glycine betaine [cytosol] + hydron [cytosol] + hydrogenphosphate [cytosol]
   Genes: (KNGDIPHN_01642 and KNGDIPHN_01644 and KNGDIPHN_01643 and KNGDIPHN_01645) or (KNGDIPHN_01172 and KNGDIPHN_01170 and KNGDIPHN_01171)

121. D-galactonate transport via proton symport (periplasm)
   D-galactonate [periplasm] + hydron [periplasm] -> D-galactonate [cytosol] + hydron [cytosol]
   Genes: KNGDIPHN_00012

122. D-serine transport in via proton symport (periplasm)
   hydron [periplasm] + D-serine [periplasm] -> hydron [cytosol] + D-serine [cytosol]
   Genes: KNGDIPHN_04237

123. L-threonine efflux transport via proton antiport (periplasm)
   hydron [periplasm] + L-threonine zwitterion [cytosol] -> hydron [cytosol] + L-threonine zwitterion [periplasm]
   Genes: KNGDIPHN_03193 or KNGDIPHN_04692

124. L-threonine transport via ABC system (periplasm)
   ATP(4-) [cytosol] + water [cytosol] + L-threonine zwitterion [periplasm] -> ADP(3-) [cytosol] + hydron [cytosol] + hydrogenphosphate [cytosol] + L-threonine zwitterion [cytosol]
   Genes: KNGDIPHN_00271 and KNGDIPHN_00272 and KNGDIPHN_00265 and KNGDIPHN_00270 and KNGDIPHN_00273

125. L-threonine  via sodium symport (periplasm)
   sodium(1+) [periplasm] + L-threonine zwitterion [periplasm] -> sodium(1+) [cytosol] + L-threonine zwitterion [cytosol]
   Genes: KNGDIPHN_00621

126. L-threonine reversible transport via proton symport (periplasm)
   hydron [periplasm] + L-threonine zwitterion [periplasm] -> hydron [cytosol] + L-threonine zwitterion [cytosol]
   Genes: KNGDIPHN_00594

127. Orotate transport via proton symport (2 H) (periplasm)
   2 hydron [periplasm] + orotate [periplasm] -> 2 hydron [cytosol] + orotate [cytosol]
   Genes: KNGDIPHN_00187

128. D-Malate transport via proton symport (2 H) (periplasm)
   2 hydron [periplasm] + (R)-malate(2-) [periplasm] -> 2 hydron [cytosol] + (R)-malate(2-) [cytosol]
   Genes: KNGDIPHN_00187

129. choline transport via proton symport (periplasm)
   choline [periplasm] + hydron [periplasm] -> choline [cytosol] + hydron [cytosol]
   Genes: KNGDIPHN_03654

130. choline transport via proton antiport (periplasm)
   choline [cytosol] + hydron [periplasm] -> choline [periplasm] + hydron [cytosol]
   Genes: KNGDIPHN_01881

131. choline transport via ABC system (periplasm)
   ATP(4-) [cytosol] + choline [periplasm] + water [cytosol] -> ADP(3-) [cytosol] + choline [cytosol] + hydron [cytosol] + hydrogenphosphate [cytosol]
   Genes: KNGDIPHN_01644 and KNGDIPHN_01645 and KNGDIPHN_01642 and KNGDIPHN_01643

132. glycine transport in via proton symport (periplasm)
   glycine [periplasm] + hydron [periplasm] -> glycine [cytosol] + hydron [cytosol]
   Genes: KNGDIPHN_04237

133. glycine transport via facillitated diffusion
   glycine [cytosol] <-> glycine [periplasm]
   Genes: KNGDIPHN_04569

134. glycine transport in via sodium symport (periplasm)
   glycine [periplasm] + sodium(1+) [periplasm] -> glycine [cytosol] + sodium(1+) [cytosol]
   Genes: KNGDIPHN_03986

135. L-phenylalanine transport out (periplasm)
   L-phenylalanine zwitterion [cytosol] -> L-phenylalanine zwitterion [periplasm]
   Genes: KNGDIPHN_02342

136. L-tyrosine transport out (periplasm)
   L-tyrosine [cytosol] -> L-tyrosine [periplasm]
   Genes: KNGDIPHN_02342

137. L-tryptophan transport out (periplasm)
   L-tryptophan zwitterion [cytosol] -> L-tryptophan zwitterion [periplasm]
   Genes: KNGDIPHN_02342

138. taurine transport via ABC system (periplasm), EC 3.6.3.36
   ATP(4-) [cytosol] + water [cytosol] + taurine [periplasm] -> ADP(3-) [cytosol] + hydron [cytosol] + hydrogenphosphate [cytosol] + taurine [cytosol]
   Genes: KNGDIPHN_03617 and KNGDIPHN_03615 and KNGDIPHN_03616

139. NMN transport via NMN glycohydrolase (periplasm), EC 3.2.2.14
   water [cytosol] + NMN(-) [periplasm] -> hydron [cytosol] + nicotinamide [cytosol] + D-ribofuranose 5-phosphate(2-) [cytosol]

140. thiamine transport via ABC system (periplasm)
   ATP(4-) [cytosol] + water [cytosol] + thiamine(1+) [periplasm] -> ADP(3-) [cytosol] + hydron [cytosol] + hydrogenphosphate [cytosol] + thiamine(1+) [cytosol]
   Genes: KNGDIPHN_03921 and KNGDIPHN_03919 and KNGDIPHN_03920

141. trehalose transport via PEP:Pyr PTS (periplasm), EC 2.7.1.69
   phosphonatoenolpyruvate [cytosol] + alpha,alpha-trehalose [periplasm] -> pyruvate [cytosol] + alpha,alpha-trehalose 6-phosphate(2-) [cytosol]
   Genes: KNGDIPHN_01368 and KNGDIPHN_04208 and KNGDIPHN_01369 and KNGDIPHN_01370

142. D-xylose transport via ABC system (periplasm)
   ATP(4-) [cytosol] + water [cytosol] + D-xylopyranose [periplasm] -> ADP(3-) [cytosol] + hydron [cytosol] + hydrogenphosphate [cytosol] + D-xylopyranose [cytosol]
   Genes: KNGDIPHN_00143 and KNGDIPHN_00145 and KNGDIPHN_00144

143. Cob(1)alamin transport via ABC system (periplasm), EC 3.6.3.33
   ATP(4-) [cytosol] + cob(I)alamin(1-) [periplasm] + water [cytosol] -> ADP(3-) [cytosol] + cob(I)alamin(1-) [cytosol] + hydron [cytosol] + hydrogenphosphate [cytosol]
   Genes: KNGDIPHN_02157 and KNGDIPHN_03823 and KNGDIPHN_02155

144. N-Acetyl-D-glucosamine transport via PEP:Pyr PTS  (periplasm)
   N-acetyl-D-glucosamine [periplasm] + phosphonatoenolpyruvate [cytosol] -> N-acetyl-D-glucosamine 6-phosphate(2-) [cytosol] + pyruvate [cytosol]
   Genes: (KNGDIPHN_01369 and KNGDIPHN_01368 and KNGDIPHN_01370 and KNGDIPHN_02791) or (KNGDIPHN_01370 and KNGDIPHN_01369 and KNGDIPHN_03333)

145. N-acetyl-D-mannosamine transport via PTS  (periplasm)
   N-acetyl-D-mannosamine [periplasm] + phosphonatoenolpyruvate [cytosol] -> N-acetyl-D-mannopyranosamine 6-phosphate(2-) [cytosol] + pyruvate [cytosol]
   Genes: KNGDIPHN_01370 and KNGDIPHN_02056 and KNGDIPHN_01369 and KNGDIPHN_02057 and KNGDIPHN_02055

146. M-diaminopimelic acid ABC transport (periplasm)
   meso-2,6-diaminopimelic acid dizwitterion [periplasm] + ATP(4-) [cytosol] + water [cytosol] -> meso-2,6-diaminopimelic acid dizwitterion [cytosol] + ADP(3-) [cytosol] + hydron [cytosol] + hydrogenphosphate [cytosol]

147. Na+/Acetate symport (periplasm)
   acetate [periplasm] + sodium(1+) [periplasm] -> acetate [cytosol] + sodium(1+) [cytosol]
   Genes: KNGDIPHN_04403

148. Dihydroxyacetone transport via facilitated diffusion (periplasm)
   dihydroxyacetone [periplasm] <-> dihydroxyacetone [cytosol]

149. D-allose transport via ABC system (periplasm)
   aldehydo-D-allose [periplasm] + ATP(4-) [cytosol] + water [cytosol] -> ADP(3-) [cytosol] + aldehydo-D-allose [cytosol] + hydron [cytosol] + hydrogenphosphate [cytosol]
   Genes: KNGDIPHN_04376 and KNGDIPHN_04375 and KNGDIPHN_04377

150. L-aspartate transport via ABC system (periplasm), EC 3.6.3.21
   L-aspartate(1-) [periplasm] + ATP(4-) [cytosol] + water [cytosol] -> ADP(3-) [cytosol] + L-aspartate(1-) [cytosol] + hydron [cytosol] + hydrogenphosphate [cytosol]
   Genes: KNGDIPHN_03355 and KNGDIPHN_03357 and KNGDIPHN_03354 and KNGDIPHN_03356

151. Hypoxanthine transport (periplasm)
   hypoxanthine [periplasm] <-> hypoxanthine [cytosol]
   Genes: KNGDIPHN_04408 or KNGDIPHN_00946

152. Nicotinic acid uptake (periplasm)
   nicotinate [periplasm] -> nicotinate [cytosol]

153. Carnitine/butyrobetaine antiporter (periplasm)
   (R)-carnitine [periplasm] + 4-(trimethylammonio)butanoate [cytosol] -> (R)-carnitine [cytosol] + 4-(trimethylammonio)butanoate [periplasm]
   Genes: KNGDIPHN_03952

154. D-fructose transport via PEP:Pyr PTS (periplasm)
   beta-D-fructofuranose [periplasm] + phosphonatoenolpyruvate [cytosol] -> beta-D-fructofuranose 1-phosphate(2-) [cytosol] + pyruvate [cytosol]
   Genes: KNGDIPHN_01370 and KNGDIPHN_01608 and KNGDIPHN_01606 and KNGDIPHN_01369

155. D-sorbitol transport via PEP:Pyr PTS (periplasm)
   phosphonatoenolpyruvate [cytosol] + D-glucitol [periplasm] -> pyruvate [cytosol] + D-glucitol 6-phosphate(2-) [cytosol]
   Genes: KNGDIPHN_01369 and KNGDIPHN_01143 and KNGDIPHN_01144 and KNGDIPHN_01145 and KNGDIPHN_01370

156. butanesulfonate transport via ABC system (periplasm)
   ATP(4-) [cytosol] + butane-1-sulfonate [periplasm] + water [cytosol] -> ADP(3-) [cytosol] + butane-1-sulfonate [cytosol] + hydron [cytosol] + hydrogenphosphate [cytosol]
   Genes: (KNGDIPHN_02934 and KNGDIPHN_02935 and KNGDIPHN_02932) or (KNGDIPHN_03616 and KNGDIPHN_03617 and KNGDIPHN_03615)

157. ethanesulfonate transport via ABC system (periplasm)
   ATP(4-) [cytosol] + ethanesulfonate [periplasm] + water [cytosol] -> ADP(3-) [cytosol] + ethanesulfonate [cytosol] + hydron [cytosol] + hydrogenphosphate [cytosol]
   Genes: KNGDIPHN_02934 and KNGDIPHN_02935 and KNGDIPHN_02932

158. sulfoacetate transport via ABC system (periplasm)
   ATP(4-) [cytosol] + water [cytosol] + sulfonatoacetate [periplasm] -> ADP(3-) [cytosol] + hydron [cytosol] + hydrogenphosphate [cytosol] + sulfonatoacetate [cytosol]
   Genes: KNGDIPHN_02934 and KNGDIPHN_02935 and KNGDIPHN_02932

159. protoheme transport via ABC system (periplasm), EC 3.6.3.41
   ATP(4-) [cytosol] + water [cytosol] + ferroheme b(2-) [cytosol] -> ADP(3-) [cytosol] + hydron [cytosol] + ferroheme b(2-) [periplasm] + hydrogenphosphate [cytosol]
   Genes: KNGDIPHN_01576 and KNGDIPHN_01575 and KNGDIPHN_01577 and KNGDIPHN_01574 and KNGDIPHN_01573

Subsystem: Transport, Inner Membrane